One subsystem of 1965572.0 (lanl/friendlyNets), a genome-scale metabolic model of Pseudoflavonifractor sp. An176: 7 reactions and 4 genes.
The model file names no subsystems; reactions are grouped by the subsystem or pathway that their identifiers have in BiGG, VMH, KEGG or MetaCyc, so a group may be only a fragment of its pathway.

- PAN + ATP → 4-phosphopantothenate + ADP + H+ in the cytosol. ATP:pantothenate 4'-phosphotransferase (EC 2.7.1.33), encoded by WP_242954951.1.
- N-Pantothenoylcysteine + ATP → (R)-4'-Phosphopantothenoyl-L-cysteine + ADP + H+ in the cytosol. ATP:pantothenate 4'-phosphotransferase (EC 2.7.1.33), encoded by WP_242954951.1.
- Pantetheine + ATP → ADP + H+ + Phosphopantetheine in the cytosol. ATP:pantothenate 4'-phosphotransferase (EC 2.7.1.33, 2.7.1.34), encoded by WP_242954951.1.
- Phosphopantetheine + ATP → Dephospho-CoA + PPi in the cytosol. ATP:pantetheine-4'-phosphate adenylyltransferase (EC 2.7.7.3), encoded by WP_087231249.1.
- ALCTT + NADPH + H+ ⇌ NADP + 2,3-Dihydroxy-isovalerate in the cytosol. 2,3-Dihydroxy-3-methylbutanoate:NADP+ oxidoreductase (isomerizing) (EC 1.1.1.86), encoded by WP_087234044.1.
- 2,3-Dihydroxy-isovalerate → 3-Methyl-2-oxobutanoate + H2O in the cytosol. 2,3-Dihydroxy-3-methylbutanoate hydro-lyase (EC 4.2.1.9), encoded by WP_087234046.1.
- CoA + apo-ACP → Adenosine 3-5-bisphosphate + ACP in the cytosol. CoA:apo-[acyl-carrier-protein] pantetheinephosphotransferase (EC 2.7.8.-, 2.7.8.7), no gene assigned.

Subsystem: Pantothenate and CoA biosynthesis